Arachidonic acid metabolism in Yarrowia lipolytica
Subsystem of Genome-scale model of Yarrowia lipolytica W29 (yhong075-sketch/iyali26_gem), a genome-scale metabolic model of Yarrowia lipolytica. It holds 6 reactions and 1 gene.

1. leukotriene A4 hydrolase (R524), EC 3.3.2.10, 3.4.11.-
   H2O + leukotriene A4 ⇌ (5S,6S)-di-HETE  (cytoplasm)
   Genes: COBRAProtein477

2. leukotriene A4 hydrolase (R525), EC 3.3.2.10, 3.4.11.-
   H2O + leukotriene A4 ⇌ (5S,6S)-di-HETE  (nucleus)
   Genes: COBRAProtein477

3. leukotriene A4 hydrolase (R526), EC 3.3.2.10, 3.4.11.-
   H2O + leukotriene A4 ⇌ Delta(6)-trans,Delta(8)-cis-leukotriene B4  (cytoplasm)
   Genes: COBRAProtein477

4. leukotriene A4 hydrolase (R527), EC 3.3.2.10, 3.4.11.-
   H2O + leukotriene A4 ⇌ Delta(6)-trans,Delta(8)-cis-leukotriene B4  (nucleus)
   Genes: COBRAProtein477

5. leukotriene A4 hydrolase (R528), EC 3.3.2.6, 3.3.2.10, 3.4.11.-
   H2O + leukotriene A4 ⇌ leukotriene B4  (cytoplasm)
   Genes: COBRAProtein477

6. leukotriene A4 hydrolase (R529), EC 3.3.2.6, 3.3.2.10, 3.4.11.-
   H2O + leukotriene A4 ⇌ leukotriene B4  (nucleus)
   Genes: COBRAProtein477